Fatty acid biosynthesis in Ligilactobacillus acidipiscis DSM 15836
Subsystem of Lactobacillus acidipiscis DSM 15836 (Tjmoutinho/Lactobacillus), a genome-scale metabolic model of Ligilactobacillus acidipiscis DSM 15836. It holds 18 reactions and 5 genes.
The model file names no subsystems; reactions are grouped by the subsystem or pathway that their identifiers have in BiGG, VMH, KEGG or MetaCyc, so a group may be only a fragment of its pathway.

- NADH + 2 H+ + (2E)-Dodecenoyl-[acp] -> NAD + Dodecanoyl-ACP in the cytosol. Dodecanoyl-[acyl-carrier protein]:malonyl-CoA C-acyltransferase(decarboxylating, oxoacyl- and enoyl-reducing) (EC 1.3.1.9, 2.3.1.86), encoded by 1423716_._3_._peg_._1572.
- Dodecanoyl-ACP + Malonyl-acyl-carrierprotein- -> CO2 + 3-oxotetradecanoyl-acp + ACP in the cytosol. dodecanoyl-[acyl-carrier-protein]:malonyl-[acyl-carrier-protein] C-acyltransferase (decarboxylating) (EC 2.3.1.179, 2.3.1.180, 2.3.1.41), encoded by (1423716_._3_._peg_._1561 or 1423716_._3_._peg_._1996) and 1423716_._3_._peg_._1566.
- CoA + H+ + hexadecanoyl-acp <-> Palmitoyl-CoA + ACP in the cytosol. [Acyl-carrier-protein] acetyltransferase, encoded by 1423716_._3_._peg_._1563.
- H+ + Malonyl-CoA + ACP <-> CoA + Malonyl-acyl-carrierprotein- in the cytosol. Malonyl-CoA:[acyl-carrier-protein] S-malonyltransferase (EC 2.3.1.39, 2.3.1.85, 2.3.1.86), encoded by 1423716_._3_._peg_._1563.
- Butyryl-ACP + Malonyl-acyl-carrierprotein- -> CO2 + 3-Oxohexanoyl-[acp] + ACP in the cytosol. butyryl-[acyl-carrier protein]:malonyl-[acyl-carrier-protein] C-acyltransferase (decarboxylating) (EC 2.3.1.179, 2.3.1.180, 2.3.1.41), encoded by (1423716_._3_._peg_._1561 or 1423716_._3_._peg_._1996) and 1423716_._3_._peg_._1566.
- Acetyl-CoA + ACP <-> CoA + Acetyl-ACP in the cytosol. acetyl-CoA:[acyl-carrier-protein] S-acetyltransferase (EC 2.3.1.179, 2.3.1.180, 2.3.1.38), encoded by (1423716_._3_._peg_._1561 or 1423716_._3_._peg_._1996) and 1423716_._3_._peg_._1566.
- Malonyl-acyl-carrierprotein- + Acetyl-ACP -> CO2 + Acetoacetyl-ACP + ACP in the cytosol. Acyl-[acyl-carrier-protein]:malonyl-[acyl-carrier-protein] C-acyltransferase (decarboxylating) (EC 2.3.1.179, 2.3.1.180, 2.3.1.41), encoded by (1423716_._3_._peg_._1561 or 1423716_._3_._peg_._1996) and 1423716_._3_._peg_._1566.
- H+ + Hexanoyl-ACP + Malonyl-acyl-carrierprotein- -> CO2 + 3-oxooctanoyl-acp + ACP in the cytosol. hexanoyl-[acyl-carrier protein]:malonyl-[acyl-carrier-protein] C-acyltransferase (decarboxylating) (EC 2.3.1.179, 2.3.1.180, 2.3.1.41), encoded by (1423716_._3_._peg_._1561 or 1423716_._3_._peg_._1996) and 1423716_._3_._peg_._1566.
- Decanoyl-ACP + Malonyl-acyl-carrierprotein- -> CO2 + 3-oxododecanoyl-acp + ACP in the cytosol. Decanoyl-[acyl-carrier protein]:malonyl-[acyl-carrier-protein] C-acyltransferase (decarboxylating) (EC 2.3.1.179, 2.3.1.180, 2.3.1.41), encoded by (1423716_._3_._peg_._1561 or 1423716_._3_._peg_._1996) and 1423716_._3_._peg_._1566.
- Myristoyl-ACP + Malonyl-acyl-carrierprotein- -> CO2 + 3-oxohexadecanoyl-acp + ACP in the cytosol. Tetradecanoyl-[acyl-carrier protein]:malonyl-[acyl-carrier-protein] C-acyltransferase (decarboxylating) (EC 2.3.1.179, 2.3.1.180, 2.3.1.41), encoded by (1423716_._3_._peg_._1561 or 1423716_._3_._peg_._1996) and 1423716_._3_._peg_._1566.
- Octanoyl-ACP + Malonyl-acyl-carrierprotein- -> CO2 + 3-oxodecanoyl-acp + ACP in the cytosol. Octanoyl-[acyl-carrier protein]:malonyl-[acyl-carrier-protein] C-acyltransferase (decarboxylating) (EC 2.3.1.179, 2.3.1.180, 2.3.1.41), encoded by (1423716_._3_._peg_._1561 or 1423716_._3_._peg_._1996) and 1423716_._3_._peg_._1566.
- NADH + 2 H+ + (2E)-Decenoyl-[acp] -> NAD + Decanoyl-ACP in the cytosol. Decanoyl-[acyl-carrier protein]:malonyl-CoA C-acyltransferase(decarboxylating, oxoacyl- and enoyl-reducing) (EC 1.3.1.9, 2.3.1.86), encoded by 1423716_._3_._peg_._1572.
- NADH + 2 H+ + But-2-enoyl-[acyl-carrier protein] -> NAD + Butyryl-ACP in the cytosol. Butyryl-[acyl-carrier protein]:malonyl-CoA C-acyltransferase(decarboxylating, oxoacyl- and enoyl-reducing) (EC 1.3.1.9, 2.3.1.86), encoded by 1423716_._3_._peg_._1572.
- NADH + H+ + (2E)-Octadecenoyl-[acp] <-> NAD + Stearoyl-[acyl-carrier protein] in the cytosol. rxn07579 (EC 1.3.1.-, 1.3.1.9), encoded by 1423716_._3_._peg_._1572.
- NADH + H+ + (2E)-Octenoyl-[acp] -> NAD + Octanoyl-ACP in the cytosol. Octanoyl-[acyl-carrier protein]:malonyl-CoA C-acyltransferase(decarboxylating, oxoacyl- and enoyl-reducing) (EC 1.3.1.9, 2.3.1.86), encoded by 1423716_._3_._peg_._1572.
- NADH + H+ + (2E)-Hexadecenoyl-[acp] -> NAD + hexadecanoyl-acp in the cytosol. Hexadecanoyl-[acyl-carrier protein]:malonyl-CoA C-acyltransferase(decarboxylating, oxoacyl- and enoyl-reducing) (EC 1.3.1.9, 2.3.1.86), encoded by 1423716_._3_._peg_._1572.
- NADH + 2 H+ + (2E)-Tetradecenoyl-[acp] -> NAD + Myristoyl-ACP in the cytosol. Tetradecanoyl-[acyl-carrier protein]:malonyl-CoA C-acyltransferase(decarboxylating, oxoacyl- and enoyl-reducing) (EC 1.3.1.9, 2.3.1.86), encoded by 1423716_._3_._peg_._1572.
- NADH + H+ + (2E)-Hexenoyl-[acp] -> NAD + Hexanoyl-ACP in the cytosol. Hexanoyl-[acyl-carrier protein]:malonyl-CoA C-acyltransferase(decarboxylating, oxoacyl- and enoyl-reducing) (EC 1.3.1.9, 2.3.1.86), encoded by 1423716_._3_._peg_._1572.

Genes: 1423716_._3_._peg_._1561, 1423716_._3_._peg_._1996, 1423716_._3_._peg_._1566, 1423716_._3_._peg_._1572, 1423716_._3_._peg_._1563